Nucleotide interconversion in Campylobacter coli LMG 9854
Subsystem of AGORA2 Campylobacter coli LMG 9854, a genome-scale metabolic model of Campylobacter coli LMG 9854, version 2.01. It holds 51 reactions and 30 genes.

1. Adenylate Kinase (ADK1), EC 2.7.4.3
   AMP + ATP <-> 2 ADP  (cytosol)
   Genes: 887302.3.328_17.peg

2. adenylate kinase (Inorganic triphosphate) (ADK2), EC 2.7.4.3
   AMP + triphosphate(5-) <-> ADP + Diphosphate  (cytosol)
   Genes: FOC43_RS04345 [WP_002776379.1] or CCO75_RS07225

3. Adentylate Kinase (GTP) (ADK3), EC 2.7.4.10, 2.7.4.4
   AMP + GTP <-> ADP + GDP  (cytosol)
   Genes: 887302.3.328_17.peg

4. Adenosine Kinase (ADNK1), EC 2.7.1.20, 2.7.1.74
   Adenosine + ATP -> ADP + AMP + proton  (cytosol)
   Genes: CCO75_RS06600 or WP_002804906.1

5. Adenylosuccinate Synthase (ADSS), EC 6.3.4.4
   L-aspartate + GTP + IMP -> N6-(1,2-Dicarboxyethyl)-AMP + GDP + 2 proton + hydrogenphosphate  (cytosol)
   Genes: 887302.3.1085.peg

6. 3, 5-Bisphosphate Nucleotidase (BPNT), EC 3.1.3.7, 3.1.3.97
   Water + adenosine 3,5-bismonophosphate(4-) -> AMP + hydrogenphosphate  (cytosol)
   Genes: CCO75_RS03185

7. Cytidylate Kinase (CMP) (CYTK1), EC 2.7.4.14, 2.7.4.25
   ATP + CMP <-> ADP + CDP  (cytosol)

8. adenylate kinase (CTP) (ADK5)
   AMP + CTP <-> ADP + CDP  (cytosol)
   Genes: 887302.3.328_17.peg

9. Nucleoside-Diphosphate Kinase (ATP:CDP) (NDPK3), EC 2.7.4.6
   ATP + CDP <-> ADP + CTP  (cytosol)
   Genes: CCO75_RS08440 or ndk [WP_002778209.1]

10. dCTP deaminase (DCTPD2), EC 3.5.4.13
   CTP + Water + proton -> Ammonium + UTP  (cytosol)
   Genes: CCO75_RS03760 or dcd [WP_002788404.1]

11. CTP Synthase (NH3) (CTPS1), EC 6.3.4.2
   ATP + Ammonium + UTP -> ADP + CTP + 2 proton + hydrogenphosphate  (cytosol)
   Genes: CCO75_RS01310 or (CCO75_RS07330 or FOC43_RS04240 [WP_002776416.1])

12. Nucleoside-Diphosphate Kinase (ATP:UDP) (NDPK2), EC 2.7.4.6
   ATP + UDP <-> ADP + UTP  (cytosol)
   Genes: 887302.3.83_16.peg

13. Uridine triphosphate:AMP phosphotransferase (UTPATPT), EC 2.7.4.10
   AMP + UTP <-> ADP + UDP  (cytosol)
   Genes: 887302.3.328_17.peg

14. Ribonucleoside-Diphosphate Reductase (CDP) (RNDR3), EC 1.17.4.1
   CDP + Reduced thioredoxin -> dCDP + Water + Oxidized thioredoxin  (cytosol)
   Genes: CCO75_RS03970 or CCO75_RS01325

15. adenylate kinase (dCTP) (ADK8)
   AMP + dCTP <-> ADP + dCDP  (cytosol)
   Genes: 887302.3.328_17.peg

16. Nucleoside-Diphosphate Kinase (ATP:dCDP) (NDPK7), EC 2.7.4.6
   ATP + dCDP <-> ADP + dCTP  (cytosol)
   Genes: CCO75_RS08440 or ndk [WP_002778209.1]

17. dCTP deaminase (DCTPD), EC 3.5.4.13
   dCTP + Water + proton -> dUTP + Ammonium  (cytosol)
   Genes: CCO75_RS03760 or dcd [WP_002788404.1]

18. adenylate kinase (dUTP) (ADK11)
   AMP + dUTP <-> ADP + dUDP  (cytosol)
   Genes: 887302.3.328_17.peg

19. Nucleoside-Diphosphate Kinase (ATP:dUDP) (NDPK6), EC 2.7.4.6
   ATP + dUDP <-> ADP + dUTP  (cytosol)
   Genes: CCO75_RS08440 or ndk [WP_002778209.1]

20. ATP:dUMP Phosphotransferase (URIDK3), EC 3.2.1.18
   ATP + dUMP <-> ADP + dUDP  (cytosol)
   Genes: (gmk [WP_002777315.1] or CCO75_RS01085) or tmk [WP_002780065.1]

21. Deoxyguanylate Kinase (dGMP:ATP) (DGK1), EC 2.7.4.12, 2.7.4.13, 2.7.4.8
   ATP + dGMP <-> ADP + dGDP  (cytosol)
   Genes: (gmk [WP_002777315.1] or CCO75_RS01085) or (gmk [WP_002777315.1] or CCO75_RS01085)

22. adenylate kinase (dGTP) (ADK9)
   AMP + dGTP <-> ADP + dGDP  (cytosol)
   Genes: 887302.3.328_17.peg

23. Nucleoside-Diphosphate Kinase (ATP:dGDP) (NDPK5), EC 2.7.4.6
   ATP + dGDP <-> ADP + dGTP  (cytosol)
   Genes: CCO75_RS08440 or ndk [WP_002778209.1]

24. Deoxyuridine Kinase (ATP:Deoxyuridine) (DURIK1), EC 2.7.1.145, 2.7.1.21
   ATP + Deoxyuridine -> ADP + dUMP + proton  (cytosol)
   Genes: WP_002781598.1

25. thymidylate synthase  (Flavin-dependent, NAD) (TMDSf2), EC 2.1.1.148
   dUMP + Flavin adenine dinucleotide reduced + 5,10-Methylenetetrahydrofolate -> dTMP + Flavin adenine dinucleotide oxidized + 5,6,7,8-Tetrahydrofolate  (cytosol)

26. DTMP Kinase (DTMPK), EC 2.7.4.12, 2.7.4.13, 2.7.4.9
   ATP + dTMP -> ADP + dTDP  (cytosol)
   Genes: CCO75_RS00790 or tmk [WP_002780065.1]

27. adenylate kinase (dTTP) (ADK10)
   AMP + dTTP <-> ADP + dTDP  (cytosol)
   Genes: 887302.3.328_17.peg

28. Nucleoside-Diphosphate Kinase (ATP:dTDP) (NDPK4), EC 2.7.4.6
   ATP + dTDP <-> ADP + dTTP  (cytosol)
   Genes: CCO75_RS08440 or ndk [WP_002778209.1]

29. Deoxyuridine Phosphorylase (DURIPP), EC 2.4.2.1, 2.4.2.2, 2.4.2.3, 2.4.2.4
   Deoxyuridine + hydrogenphosphate <-> 2-Deoxy-D-ribose 1-phosphate + uracil  (cytosol)
   Genes: FOC43_RS07225 [WP_002779357.1]

30. IMP Dehydrogenase (IMPD), EC 1.1.1.205
   Water + IMP + Nicotinamide adenine dinucleotide -> proton + Nicotinamide adenine dinucleotide - reduced + Xanthosine 5-phosphate  (cytosol)
   Genes: 887302.3.851_19.peg

31. GMP Synthase (GMPS2), EC 6.3.5.2
   ATP + L-glutamine + Water + Xanthosine 5-phosphate -> AMP + L-glutamate + GMP + 2 proton + Diphosphate  (cytosol)
   Genes: 887302.3.1254_17.peg

32. Guanylate Kinase (GMP:ATP) (GK1), EC 2.7.4.8
   ATP + GMP <-> ADP + GDP  (cytosol)
   Genes: (CCO75_RS01085 or gmk [WP_002777315.1]) or (CCO75_RS01085 or gmk [WP_002777315.1])

33. guanylate kinase (GMPdATP) (GK2), EC 2.7.4.8
   dATP + GMP <-> dADP + GDP  (cytosol)
   Genes: CCO75_RS01085 or gmk [WP_002777315.1]

34. adenylate kinase (dATP) (ADK7)
   AMP + dATP <-> ADP + dADP  (cytosol)
   Genes: 887302.3.328_17.peg

35. Nucleoside-Diphosphate Kinase (ATP:dADP) (NDPK8), EC 2.7.4.6
   ATP + dADP <-> ADP + dATP  (cytosol)
   Genes: CCO75_RS08440 or ndk [WP_002778209.1]

36. ATP:AMP Phosphotransferase Ec:2.7.4.11 (r0345)
   ATP + dAMP(2-) <-> ADP + dADP  (cytosol)
   Genes: CCO75_RS07225 or FOC43_RS04345 [WP_002776379.1]

37. Nucleoside-Diphosphate Kinase (ATP:GDP) (NDPK1), EC 2.7.4.6
   ATP + GDP <-> ADP + GTP  (cytosol)
   Genes: CCO75_RS08440 or ndk [WP_002778209.1]

38. Nucleoside-Diphosphate Kinase (ATP:DIDP) (NDPK10), EC 2.7.4.6
   ATP + dIDP <-> ADP + dITP(4-)  (cytosol)
   Genes: ndk [WP_002778209.1]

39. Nucleoside-Diphosphate Kinase (ATP:IDP) (NDPK9), EC 2.7.4.6
   ATP + IDP(3-) <-> ADP + ITP(3-)  (cytosol)
   Genes: CCO75_RS08440 or ndk [WP_002778209.1]

40. ATP:nucleoside-phosphate phosphotransferase (NPPH)
   ATP + Nucleoside phosphate <-> ADP + Nucleoside diphosphate  (cytosol)
   Genes: gmk [WP_002777315.1] or CCO75_RS01085

41. guanosine-3,5-bis(diphosphate) 3-diphosphatase (PPGPPDP), EC 3.1.7.2
   Water + Guanosine 3,5-bis(diphosphate) -> GDP + Diphosphate  (cytosol)
   Genes: CCO75_RS07805

42. Purine-Nucleoside Phosphorylase (Adenosine) (PUNP1), EC 2.4.2.1
   Adenosine + hydrogenphosphate <-> Adenine + alpha-D-Ribose 1-phosphate  (cytosol)
   Genes: FOC43_RS07225 [WP_002779357.1]

43. Purine-Nucleoside Phosphorylase (Xanthosine) (PUNP7), EC 2.4.2.-, 2.4.2.1
   hydrogenphosphate + xanthosine <-> alpha-D-Ribose 1-phosphate + Xanthine  (cytosol)
   Genes: FOC43_RS07225 [WP_002779357.1]

44. Ribonucleoside-Diphosphate Reductase (ADP) (RNDR1), EC 1.17.4.1
   ADP + Reduced thioredoxin -> dADP + Water + Oxidized thioredoxin  (cytosol)
   Genes: CCO75_RS03970 or CCO75_RS01325

45. Ribonucleoside-Diphosphate Reductase (GDP) (RNDR2), EC 1.17.4.1
   GDP + Reduced thioredoxin -> dGDP + Water + Oxidized thioredoxin  (cytosol)
   Genes: CCO75_RS03970 or CCO75_RS01325

46. Ribonucleoside-Diphosphate Reductase (UDP) (RNDR4), EC 1.17.4.1
   Reduced thioredoxin + UDP -> dUDP + Water + Oxidized thioredoxin  (cytosol)
   Genes: CCO75_RS03970 or CCO75_RS01325

47. Sulfate Adenylyltransferase (SADT), EC 2.7.7.4
   ATP + proton + sulfate -> 5-adenylyl sulfate(2-) + Diphosphate  (cytosol)
   Genes: 887302.3.1238_11.peg or 887302.3.1239_4.peg

48. Adenylyl-Sulfate Kinase (ADSK), EC 2.7.1.25
   5-adenylyl sulfate(2-) + ATP -> ADP + proton + Phosphoadenosine phosphosulfate  (cytosol)
   Genes: 887302.3.290.peg

49. Thymidine Kinase (ATP:Thymidine) (TMDK1), EC 2.7.1.145, 2.7.1.21
   ATP + Thymidine -> ADP + dTMP + proton  (cytosol)
   Genes: WP_002781598.1

50. UMP Kinase (UMPK), EC 2.7.4.14, 2.7.4.22, 2.7.4.4
   ATP + UMP <-> ADP + UDP  (cytosol)
   Genes: (CCO75_RS07225 or FOC43_RS04345 [WP_002776379.1]) or (gmk [WP_002777315.1] or CCO75_RS01085)

51. Guanosine Aminohydrolase (r1384), EC 3.5.4.15
   Guanosine + Water + proton <-> Ammonium + xanthosine  (cytosol)
   Genes: CCO75_RS01830

Genes: 887302.3.328_17.peg, FOC43_RS04345, CCO75_RS07225, CCO75_RS06600, WP_002804906.1, 887302.3.290.peg, 887302.3.1085.peg, CCO75_RS03185, CCO75_RS01310, CCO75_RS07330, FOC43_RS04240, CCO75_RS03760, dcd, gmk, CCO75_RS01085, CCO75_RS00790, tmk, WP_002781598.1, FOC43_RS07225, 887302.3.1254_17.peg, 887302.3.851_19.peg, CCO75_RS08440, ndk, 887302.3.83_16.peg, CCO75_RS07805, CCO75_RS03970, CCO75_RS01325, 887302.3.1238_11.peg, 887302.3.1239_4.peg, CCO75_RS01830